AGORA2 Enterococcus faecalis UAA1180: NAD metabolism
Organism: Enterococcus faecalis UAA1180
10 reactions and 8 genes.

1. NAD Kinase (NADK), EC 2.7.1.23
   ATP + NAD+ → ADP + H+ + NADP+  (cytosol)
   Genes: UA1_RS13395
   Rhea 18632; KEGG R00104; MetaNetX MNXR101882

2. NAD kinase (dTTP) (NADK2), EC 2.7.1.23
   dTTP + NAD+ → dTDP + H+ + NADP+  (cytosol)
   Genes: UA1_RS13395
   MetaNetX MNXR94325

3. NADH peroxidase (NPR)
   Hydrogen peroxide + H+ + NADH → 2 H2O + NAD+  (cytosol)
   Genes: UA1_RS10895

4. Purine-Nucleoside Phosphorylase (PNP), EC 2.4.2.-, 2.4.2.1
   phosphate + N-Ribosylnicotinamide ⇌ H+ + Nicotinamide + alpha-D-Ribose 1-phosphate  (cytosol)
   Genes: (UA1_RS17200 or UA1_RS17205) or UA1_RS17200
   KEGG R02294; MetaNetX MNXR103048

5. nicotinamidase (NNAM), EC 3.5.1.19
   H2O + Nicotinamide → Nicotinate + Ammonium  (cytosol)
   Genes: UA1_RS15890
   MetaNetX MNXR83458

6. NAPRTase (NAPRT), EC 2.4.2.11
   H+ + Nicotinate + 5-Phospho-alpha-D-ribose 1-diphosphate → Nicotinate D-ribonucleotide + Diphosphate  (cytosol)
   Genes: UA1_RS13190
   MetaNetX MNXR101910

7. Nicotinate-Nucleotide Adenylyltransferase (NNATr), EC 2.7.7.1, 2.7.7.18
   ATP + H+ + Nicotinate D-ribonucleotide → Deamino-NAD+ + Diphosphate  (cytosol)
   Genes: 1158552.3.2203_4.peg
   Rhea 22863; KEGG R03005; MetaNetX MNXR101978

8. NAD synthase (nh3) (NADS1), EC 6.3.1.5, 6.3.5.1
   ATP + Deamino-NAD+ + Ammonium → AMP + H+ + NAD+ + Diphosphate  (cytosol)
   Genes: 1158552.3.2019.peg
   Rhea 21191; KEGG R00189; MetaNetX MNXR101897

9. Nicotinate-nucleotide dimethylbenzimidazole phosphoribosyltransferase (NNDMBRT), EC 2.4.2.21
   5,6-Dimethylbenzimidazole + Nicotinate D-ribonucleotide → N1-(5-Phospho-alpha-D-ribosyl)-5,6-dimethylbenzimidazole + H+ + Nicotinate  (cytosol)
   MetaNetX MNXR3837

10. nucleotide phosphatase (NP1_r), EC 2.4.2.1
   H+ + Nicotinate + alpha-D-Ribose 1-phosphate ⇌ Nicotinate D-ribonucleoside + phosphate  (cytosol)
   Genes: UA1_RS17200 or UA1_RS17205
   MetaNetX MNXR3856